A KEGG organism pathway
Organism: Acinetobacter baumannii D1279779 (Prokaryotes > Bacteria > other Gammaproteobacteria > Acinetobacter)
Derived from the reference map by orthology, which does not show that the pathway is active here.

Genes:
  rpoA (ABD1_29410): DNA-directed RNA polymerase subunit alpha [K03040; EC 2.7.7.6]
  rpoB (ABD1_02640): DNA-directed RNA polymerase beta subunit [K03043; EC 2.7.7.6]
  rpoC (ABD1_02650): DNA-directed RNA polymerase beta' subunit [K03046; EC 2.7.7.6]
  rpoZ (ABD1_30590): DNA-directed RNA polymerase subunit omega [K03060; EC 2.7.7.6]

The pathway described above: RNA polymerase - Acinetobacter baumannii D1279779
KEGG pathway abad03020
Class: Genetic Information Processing > Transcription
